tetrahydrofolate biosynthesis in an organism or community that the file does not name
Subsystem of LF82 (PaulineGHG/aucomana), a genome-scale metabolic model of an organism or community that the file does not name. It holds 3 reactions and 4 genes.

1. Uncharacterized oxidoreductase ydgB (DIHYDROFOLATEREDUCT-RXN)
   a 7,8-dihydrofolate + NADPH + H+ => NADP+ + a tetrahydrofolate  (cytosol)
   Genes: (LF82_0721) or (LF82_0727)

2. Dihydropteroate synthase (H2PTEROATESYNTH-RXN)
   (7,8-dihydropterin-6-yl)methyl diphosphate + 4-aminobenzoate => 7,8-dihydropteroate + diphosphate  (cytosol)
   Genes: LF82_0728

3. 7,8-dihydropteroate:L-glutamate ligase (ADP-forming) (DIHYDROFOLATESYNTH-RXN)
   ATP + L-glutamate + 7,8-dihydropteroate => phosphate + H+ + 7,8-dihydrofolate monoglutamate + ADP  (cytosol)
   Genes: LF82_0723

Genes: LF82_0721, LF82_0727, LF82_0723, LF82_0728